Cylindrospermopsis_raciborskii_CS-505_net_KBase_model (jackmeersman/ComputationalBiologyResearch): Peptidoglycan biosynthesis
Organism: Cylindrospermopsis raciborskii
7 reactions and 5 genes.
The model file names no subsystems; reactions are grouped by the subsystem or pathway that their identifiers have in BiGG, VMH, KEGG or MetaCyc, so a group may be only a fragment of its pathway.

1. UDP N acetylmuramoyl L alanyl D glutamate L lysine gamma ligase ADP forming, EC 6.3.2.7
   ATP + L-Lysine + UDP-N-acetylmuramoyl-L-alanyl-D-glutamate <-> ADP + Phosphate + H+ + UDP-N-acetylmuramoyl-L-alanyl-D-glutamyl-L-lysine  (cytosol_0)
   Genes: kb|g.2127.peg.544

2. Undecaprenyl-diphosphate phosphohydrolase, EC 3.6.1.27
   H2O + Bactoprenyl diphosphate -> Phosphate + 2 H+ + Undecaprenylphosphate  (cytosol_0)
   Genes: kb|g.2127.peg.3642

3. UDPMurAcoyl L Ala D gamma Glu L Lys D Ala D Ala undecaprenyl phosphate phospho N acetylmuramoyl pentapeptide transferase, EC 2.7.8.13
   Undecaprenylphosphate + UDPMurAc(oyl-L-Ala-D-gamma-Glu-L-Lys-D-Ala-D-Ala) <-> UMP + MurAc(oyl-L-Ala-D-gamma-Glu-L-Lys-D-Ala-D-Ala)-diphospho- undecaprenol  (cytosol_0)
   Genes: kb|g.2127.peg.2063

4. UDP N acetylmuramoyl L alanyl gamma D glutamyl meso 2 6 diaminopimeloyl D alanyl D alanine undecaprenyl phosphate phospho N acetylmuramoyl pentapeptide transferase, EC 2.7.8.13
   Undecaprenylphosphate + UDP-N-acetylmuramoyl-L-alanyl-D-glutamyl-6-carboxy-L-lysyl-D-alanyl- D-alanine <-> UMP + Undecaprenyl-diphospho-N-acetylmuramoyl-L-alanyl-D-glutamyl-meso-2-6-diaminopimeloyl-D-alanyl-D-alanine  (cytosol_0)
   Genes: kb|g.2127.peg.2063

5. UDP N acetyl D glucosamine undecaprenyl diphospho N acetylmuramoyl L alanyl gamma D glutamyl meso 2 6 diaminopimeloyl D alanyl D alanine 4 beta N acetylglucosaminlytransferase, EC 2.4.1.227
   UDP-N-acetylglucosamine + Undecaprenyl-diphospho-N-acetylmuramoyl-L-alanyl-D-glutamyl-meso-2-6-diaminopimeloyl-D-alanyl-D-alanine <-> UDP + Undecaprenyl-diphospho-N-acetylmuramoyl--N-acetylglucosamine-L-ala-D-glu-meso-2-6-diaminopimeloyl-D-ala-D-ala  (cytosol_0)
   Genes: kb|g.2127.peg.982

6. UDP N acetyl D glucosamine N acetyl alpha D muramyloyl L Ala gamma D Glu L Lys D Ala D Ala diphosphoundecaprenol 4 beta N acetylglucosaminlytransferase, EC 2.4.1.227
   UDP-N-acetylglucosamine + MurAc(oyl-L-Ala-D-gamma-Glu-L-Lys-D-Ala-D-Ala)-diphospho- undecaprenol <-> UDP + Undecaprenyl-diphospho-N-acetylmuramoyl-(N-acetylglucosamine)-L-alanyl-gamma-D-glutamyl-L-lysyl-D-alanyl-D-alanine  (cytosol_0)
   Genes: kb|g.2127.peg.982

7. Undecaprenyl diphospho N acetylmuramoyl N acetylglucosamine L alanyl gamma D glutamyl L lysyl D alanyl D alanine ammonia ligase ADP forming, EC 6.3.5.-
   ATP + NH3 + Undecaprenyl-diphospho-N-acetylmuramoyl-(N-acetylglucosamine)-L-alanyl-gamma-D-glutamyl-L-lysyl-D-alanyl-D-alanine -> ADP + Phosphate + H+ + Undecaprenyl-diphospho-N-acetylmuramoyl-(N-acetylglucosamine)-L-alanyl-D-isoglutaminyl-L-lysyl-D-alanyl-D-alanine  (cytosol_0)
   Genes: kb|g.2127.peg.846

Genes: kb|g.2127.peg.982, kb|g.2127.peg.2063, kb|g.2127.peg.544, kb|g.2127.peg.846, kb|g.2127.peg.3642